Cardiolipin Biosynthesis CL(18:2(9Z,12Z)/18:0/18:4(6Z,9Z,12Z,15Z)/18:1(9Z)) (SMP0217281)

Organism: Homo sapiens
Category: Metabolite Pathway / Metabolic

Summary
Cardiolipin (CL) is an important component of the inner mitochondrial membrane where it constitutes about 20% of the total lipid composition. It is essential for the optimal function of numerous enzymes that are involved in mitochondrial energy metabolism (Wikipedia). Cardiolipin biosynthesis occurs mainly in the mitochondria, but there also exists an alternative synthesis route for CDP-diacylglycerol that takes place in the endoplasmic reticulum. This second route may supplement this pathway. All membrane-localized enzymes are coloured dark green in the image. First, dihydroxyacetone phosphate (or glycerone phosphate) from glycolysis is used by the cytosolic enzyme glycerol-3-phosphate dehydrogenase [NAD(+)] to synthesize sn-glycerol 3-phosphate. Second, the mitochondrial outer membrane enzyme glycerol-3-phosphate acyltransferase esterifies an acyl-group to the sn-1 position of sn-glycerol 3-phosphate to form 1-acyl-sn-glycerol 3-phosphate (lysophosphatidic acid or LPA). Third, the enzyme 1-acyl-sn-glycerol-3-phosphate acyltransferase converts LPA into phosphatidic acid (PA or 1,2-diacyl-sn-glycerol 3-phosphate) by esterifying an acyl-group to the sn-2 position of the glycerol backbone. PA is then transferred to the inner mitochondrial membrane to continue cardiolipin synthesis. Fourth, magnesium-dependent phosphatidate cytidylyltransferase catalyzes the conversion of PA into CDP-diacylglycerol. Fifth, CDP-diacylglycerol--glycerol-3-phosphate 3-phosphatidyltransferase synthesizes phosphatidylglycerophosphate (PGP). Sixth, phosphatidylglycerophosphatase and protein-tyrosine phosphatase dephosphorylates PGP to form phosphatidylglycerol (PG). Last, cardiolipin synthase catalyzes the synthesis of cardiolipin by transferring a phosphatidyl group from a second CDP-diacylglycerol to PG. It requires a divalent metal cation cofactor.

References
PMID 16678169, PMID 21173190, PMID 22409430, PMID 18238778, PMID 16460752, PMID 24549054, PMID 7772607, PMID 14702039, PMID 17974005